De Novo Triacylglycerol Biosynthesis TG(16:0/16:1(9Z)/16:0) (SMP0017789, PW018664)

Organism: Homo sapiens
Category: Metabolite Pathway / Metabolic

Summary:
A triglyceride (TG, triacylglycerol, TAG, or triacylglyceride) is an ester derived from glycerol and three fatty acids. Triglycerides are the main constituents of body fat in humans and other animals, as well as vegetable fat. They are also present in the blood to enable the bidirectional transference of adipose fat and blood glucose from the liver, and are a major component of human skin oils. (Wikipedia) De novo biosynthesis of triglycerides is also known as the phosphatidic acid pathway, and it is mainly associated with the liver and adipose tissue. All membrane-localized enzymes are coloured dark green in the image. First, dihydroxyacetone phosphate (or glycerone phosphate) from glycolysis is used by the cytosolic enzyme glycerol-3-phosphate dehydrogenase [NAD(+)] to synthesize sn-glycerol 3-phosphate. Second, the mitochondrial outer membrane enzyme glycerol-3-phosphate acyltransferase esterifies an acyl-group to the sn-1 position of sn-glycerol 3-phosphate to form 1-acyl-sn-glycerol 3-phosphate (lysophosphatidic acid or LPA). The next three steps are localized to the endoplasmic reticulum membrane. The enzyme 1-acyl-sn-glycerol-3-phosphate acyltransferase converts LPA into phosphatidic acid (1,2-diacyl-sn-glycerol 3-phosphate) by esterifying an acyl-group to the sn-2 position of the glycerol backbone. Next, magnesium-dependent phosphatidate phosphatase catalyzes the conversion of phosphatidic acid into diacylglycerol. Last, the enzyme diacylglycerol O-acyltransferase synthesizes triacylglycerol from diacylglycerol and a fatty acyl-CoA.

Steps:
1. NADH + Dihydroxyacetone phosphate + Hydrogen Ion => NAD + Glycerol 3-phosphate; catalysed by Glycerol-3-phosphate dehydrogenase [NAD(+)], cytoplasmic (GPD1)
2. Palmityl-CoA + Glycerol 3-phosphate => Coenzyme A + LPA(16:0/0:0); catalysed by Glycerol-3-phosphate acyltransferase 1, mitochondrial (GPAM)
3. LPA(16:0/0:0) + Palmitoleyl-CoA => Coenzyme A + PA(16:0/16:1(9Z)); catalysed by 1-acyl-sn-glycerol-3-phosphate acyltransferase alpha (AGPAT1)
4. Water + PA(16:0/16:1(9Z)) => DG(16:0/16:1(9Z)/0:0) + Phosphate; catalysed by Phosphatidate phosphatase LPIN1 (LPIN1)
5. Palmityl-CoA + DG(16:0/16:1(9Z)/0:0) => Coenzyme A + TG(16:0/16:1(9Z)/16:0); catalysed by Diacylglycerol O-acyltransferase 1 (DGAT1)

Linked pathways:
Glycolysis via Dihydroxyacetone phosphate

Proteins:
Glycerol-3-phosphate acyltransferase 1, mitochondrial (GPAM, Q9HCL2); Glycerol-3-phosphate dehydrogenase [NAD(+)], cytoplasmic (GPD1, P21695); 1-acyl-sn-glycerol-3-phosphate acyltransferase alpha (AGPAT1, Q99943); Diacylglycerol O-acyltransferase 1 (DGAT1, O75907); Phosphatidate phosphatase LPIN1 (LPIN1, Q14693)

Metabolites:
Coenzyme A; DG(16:0/16:1(9Z)/0:0); Dihydroxyacetone phosphate; Glycerol 3-phosphate; Hydrogen Ion; LPA(16:0/0:0); NAD; NADH; PA(16:0/16:1(9Z)); Palmitoleyl-CoA; Palmityl-CoA; Phosphate; TG(16:0/16:1(9Z)/16:0); Water

References:
PMID 18238778, PMID 21873652, PMID 16214399, PMID 8944226, PMID 24549054, PMID 7772607, PMID 14702039, PMID 17974005